Organism: Homo sapiens
Category: Metabolic

Description:
A triglyceride (TG, triacylglycerol, TAG, or triacylglyceride) is an ester derived from glycerol and three fatty acids. Triglycerides are the main constituents of body fat in humans and other animals, as well as vegetable fat. They are also present in the blood to enable the bidirectional transference of adipose fat and blood glucose from the liver, and are a major component of human skin oils. (Wikipedia) De novo biosynthesis of triglycerides is also known as the phosphatidic acid pathway, and it is mainly associated with the liver and adipose tissue. All membrane-localized enzymes are coloured dark green in the image. First, dihydroxyacetone phosphate (or glycerone phosphate) from glycolysis is used by the cytosolic enzyme glycerol-3-phosphate dehydrogenase [NAD(+)] to synthesize sn-glycerol 3-phosphate. Second, the mitochondrial outer membrane enzyme glycerol-3-phosphate acyltransferase esterifies an acyl-group to the sn-1 position of sn-glycerol 3-phosphate to form 1-acyl-sn-glycerol 3-phosphate (lysophosphatidic acid or LPA). The next three steps are localized to the endoplasmic reticulum membrane. The enzyme 1-acyl-sn-glycerol-3-phosphate acyltransferase converts LPA into phosphatidic acid (1,2-diacyl-sn-glycerol 3-phosphate) by esterifying an acyl-group to the sn-2 position of the glycerol backbone. Next, magnesium-dependent phosphatidate phosphatase catalyzes the conversion of phosphatidic acid into diacylglycerol. Last, the enzyme diacylglycerol O-acyltransferase synthesizes triacylglycerol from diacylglycerol and a fatty acyl-CoA.

Steps:
1. NADH + Dihydroxyacetone phosphate + Hydrogen Ion => NAD + Glycerol 3-phosphate; enzyme: Glycerol-3-phosphate dehydrogenase [NAD(+)], cytoplasmic (GPD1)
2. Isotetracosanoyl-CoA + Glycerol 3-phosphate => Coenzyme A + LPA(i-24:0/0:0); enzyme: Glycerol-3-phosphate acyltransferase 1, mitochondrial (GPAM)
3. LPA(i-24:0/0:0) + Isotetradecanoyl-CoA => Coenzyme A + PA(i-24:0/i-14:0); enzyme: 1-acyl-sn-glycerol-3-phosphate acyltransferase alpha (AGPAT1)
4. Water + PA(i-24:0/i-14:0) => DG(i-24:0/i-14:0/0:0) + Phosphate; enzyme: Phosphatidate phosphatase LPIN1 (LPIN1)
5. Docosanoyl-CoA + DG(i-24:0/i-14:0/0:0) => Coenzyme A + TG(i-24:0/i-14:0/22:0); enzyme: Diacylglycerol O-acyltransferase 1 (DGAT1)

Linked pathways:
Glycolysis via Dihydroxyacetone phosphate

Proteins:
Glycerol-3-phosphate acyltransferase 1, mitochondrial (GPAM, Q9HCL2); Glycerol-3-phosphate dehydrogenase [NAD(+)], cytoplasmic (GPD1, P21695); 1-acyl-sn-glycerol-3-phosphate acyltransferase alpha (AGPAT1, Q99943); Diacylglycerol O-acyltransferase 1 (DGAT1, O75907); Phosphatidate phosphatase LPIN1 (LPIN1, Q14693)

Metabolites:
Coenzyme A; DG(i-24:0/i-14:0/0:0); Dihydroxyacetone phosphate; Docosanoyl-CoA; Glycerol 3-phosphate; Hydrogen Ion; Isotetracosanoyl-CoA; Isotetradecanoyl-CoA; LPA(i-24:0/0:0); NAD; NADH; PA(i-24:0/i-14:0); Phosphate; TG(i-24:0/i-14:0/22:0); Water

References:
PMID 18238778, PMID 21873652, PMID 16214399, PMID 8944226, PMID 24549054, PMID 7772607, PMID 14702039, PMID 17974005

Pathway: De Novo Triacylglycerol Biosynthesis TG(i-24:0/i-14:0/22:0) (SMP0043041, PW043945)